Pathway: Bacterial secretion system - Halorubrum sp. 2020YC2
KEGG pathway hazz03070
Organism: Halorubrum sp. 2020YC2 (Prokaryotes > Archaea > Methanobacteriota > Halorubrum)
Projected from a reference pathway through KEGG orthologs, so not all of it need apply to this organism.
Class: Environmental Information Processing > Membrane transport

## Genes
- KI388_10115: preprotein translocase subunit SecD [K03072]
- KI388_10110: protein translocase subunit SecF [K03074]
- secY (KI388_12415): preprotein translocase subunit SecY [K03076]
- ftsY (KI388_05535): signal recognition particle-docking protein FtsY [K03110]
- KI388_01165: signal recognition particle protein Srp54 [K03106; EC 3.6.5.4]
- tatA (KI388_05720): twin-arginine translocase TatA/TatE family subunit [K03116]
- KI388_13110: twin-arginine translocase subunit TatC [K03118]
- KI388_13115: twin-arginine translocase subunit TatC [K03118]
